Arnold2014_WT_cold_Loopless_100140 (HAHerrmann/FluxSamplingCol0Fum2): UMP synthesis
Organism: Arabidopsis thaliana
5 reactions and 4 genes.

reaction | equation | compartment | EC | gene rule | PMID
Asp carbamoyltransferase | Carbamoyl phosphate + Aspartate → Orthophosphate + N-Carbamoyl-L-aspartate | chloroplast | 2.1.3.2 | PYRB | - Closed in the default model.
DHOase_h | N-Carbamoyl-L-aspartate → Dihydroorotate + H2O, water | chloroplast | 3.5.2.3 | PYR4 | - Closed in the default model.
DHO dehydrogenase | H+, proton + Dihydroorotate + Ubiquinone → Orotate + Ubiquinol | mitochondrion | 1.3.5.2 | PYRD | - Closed in the default model.
orO PR-transferase | 5-Phosphoribosyl 1-pyrophosphate + Orotate → H+, proton + Diphosphate, Pyrophosphate + Orotidine 5-phosphate | cytosol | 2.4.2.10 | AT3G54470 | - Closed in the default model.
OMP decarboxylase | H+, proton + Orotidine 5-phosphate → Uridine 5-phosphate + CO2, carbon dioxide | cytosol | 4.1.1.23 | AT3G54470 | - Closed in the default model.